MetaCyc:glucose and glucose-1-phosphate degradation in an organism or community that the file does not name
Subsystem of Model Exported from COBRA Toolbox (emilpaulitz/PCM), a genome-scale metabolic model of an organism or community that the file does not name. It holds 5 reactions and 1 gene.

1. D-glucono-1,5-lactone lactonohydrolase
   H2O, water + D-Glucono-1,5-lactone -> D-Gluconic acid  (chloroplast)
   Note: Evidence and GPR from Uniprot or BRENDA

2. Phosphoglucomutase, EC 5.4.2.2
   beta-D-glucose 6-phosphate -> Glucose 1-phosphate  (chloroplast)
   Genes: ATShahdara_5G50650
   KEGG R08639

3. Phosphoglucomutase (reversible), EC 5.4.2.2
   Glucose 1-phosphate -> beta-D-glucose 6-phosphate  (chloroplast)
   Genes: ATShahdara_5G50650
   KEGG R08639

4. alpha-D-glucose 1,6-phosphomutase, EC 5.4.2.2
   2 H+, proton + Glucose 1-phosphate -> D-Glucose 6-phosphate  (chloroplast)
   Genes: ATShahdara_5G50650

5. alpha-D-glucose 1,6-phosphomutase (reversible), EC 5.4.2.2
   D-Glucose 6-phosphate -> 2 H+, proton + Glucose 1-phosphate  (chloroplast)
   Genes: ATShahdara_5G50650